# Styrene degradation - Pseudoalteromonas sp. MM1
KEGG pathway psmm00643
Organism: Pseudoalteromonas sp. MM1 (Prokaryotes > Bacteria > other Gammaproteobacteria > Pseudoalteromonas)
Genes are placed on KEGG's reference pathway by orthology. The organism may not use every step.
Class: Metabolism > Xenobiotics biodegradation and metabolism

[Reactions]
- Homogentisate => 4-Maleylacetoacetate. Homogentisate + Oxygen <=> 4-Maleylacetoacetate (R02519, EC 1.13.11.5). Catalysed by homogentisate 1,2-dioxygenase: hmgA (PspMM1_35480).
- 4-Maleylacetoacetate <=> 4-Fumarylacetoacetate (R03181, EC 5.2.1.2). Catalysed by maleylacetoacetate isomerase: PspMM1_35470.
- 4-Fumarylacetoacetate => Fumarate + Acetoacetate. Acetoacetate + Fumarate <=> 4-Fumarylacetoacetate + H2O (R01364, EC 3.7.1.2). Catalysed by fumarylacetoacetase: fahA (PspMM1_23030).
- Acrylamide => Acrylic acid. Acrylic acid + Ammonia <=> Acrylamide + H2O (R05551, EC 3.5.1.4). Catalysed by amidase: PspMM1_34170.
- 2-Phenylacetamide => Phenylacetic acid. 2-Phenylacetamide + H2O <=> Phenylacetic acid + Ammonia (R02540, EC 3.5.1.4). Catalysed by amidase: PspMM1_34170.
